Organism: Saccharomyces cerevisiae
Category: Metabolite Pathway / Metabolic

Summary
The biosynthesis of cardiolipin (CL) begins in the endoplasmic reticulum. Glycerone phosphate interacts with an NADPH resulting in the release of NADP and glycerol 3-phosphate. Glycerol 3-phosphate reacts with glycerol-3-phosphate O-acyltransferase resulting in the release of 1-acyl-sn-glycerol 3-phosphate (lysophosphatidic acid or LysoPA). The resulting compound reacts with an acyl-CoA via lysophosphatidate acyltransferase, resulting in the release of a phosphatidic acid (PA or 1,2-diacyl-sn-glycerol 3-phosphate). Phosphatidic acid is transported to the mitochondrial outer membrane. Once in, it gets transported into the mitochondrial inner membrane. The phosphatidic acid reacts with cytidine triphosphate through a phosphatidate cytidyltransferase resulting in the release of a CDP-diacylglycerol (CDP-DG). The resulting compound reacts with a glycerol 3-phosphate through a CDP-diacylglycerol-glycerol-3-phosphate 3-phosphatidyltransferase resulting in the release of cytidine monophosphate and phosphatidylglycerophosphate (PGP). PGP reacts with phosphatidylglycerophosphatase GEP4 resulting in the release of phosphatidylglycerol (PG). PG reacts with a CDP-DG through a cardiolipin synthase resulting in the release of CL and cytidine monophosphate. Cardiolipin remodelling begins with the removal of an acyl chain to form 1-monolysocardiolipin (1-MLCL) via the lipase Cld1p. This is followed by the enzyme Taz1p transferring an acyl chain from a phospholipid (e.g. phosphatidylcholine) to reform cardiolipin.

Proteins
Glycerol-3-phosphate O-acyltransferase 2 (GPT2, P36148); Glycerol-3-phosphate O-acyltransferase 1 (SCT1, P32784); acyl-CoA:lyso-phospholipid acyltransferase (ALE1, Q08548); Probable 1-acyl-sn-glycerol-3-phosphate acyltransferase (SLC1, P33333); Lipase 4 (TGL4, P36165); Lysophosphatidic acid:oleoyl-CoA acyltransferase 1 (LOA1, Q06508); Lipase 5 (TGL5, Q12043); CDP-diacylglycerol--glycerol-3-phosphate 3-phosphatidyltransferase (PGS1, P25578); Phosphatidate cytidylyltransferase, mitochondrial (TAM41, P53230); Phosphatidylglycerophosphatase GEP4, mitochondrial (GEP4, P38812); Protein UPS1, mitochondrial (UPS1, Q05776); Mitochondrial distribution and morphology protein 34 (MDM34, P53083); Phosphatidate cytidylyltransferase (CDS1, P38221); Mitochondrial distribution and morphology protein 35 (MDM35, O60200); Maintenance of mitochondrial morphology protein 1 (MMM1, P41800); Mitochondrial distribution and morphology protein 10 (MDM10, P18409); Mitochondrial distribution and morphology protein 12 (MDM12, Q92328); Cardiolipin synthase (CMP-forming) (CRD1, Q07560); lipase Cldp1 (CENPK1137D_3078, N1P9W4); transacylase Taz1p (CENPK1137D_1833, N1NWI7)

Metabolites
(2E)-Hexadecenoyl-CoA; 1-MLCL(0:0/16:0/16:0/16:0); 1-palmitoylglycerol 3-phosphate; 2-MLCL(16:0/16:0/16:0/0:0); CDP-DG(10:0/16:0); CDP-DG(22:1(9Z)/24:0); CL(10:0/16:0/22:1(9Z)/24:0); Coenzyme A; Cytidine monophosphate; Cytidine triphosphate; Glycerol 3-phosphate; Glycerone phosphate; Hydrogen Ion; NADP; NADPH; PA(10:0/16:0); PG(16:0/16:0); PGP(16:0/16:0); Palmityl-CoA; Phosphate; Pyrophosphate; Water

Reactions and transport
1. Hydrogen Ion + Glycerone phosphate + NADPH => NADP + Glycerol 3-phosphate
2. (2E)-Hexadecenoyl-CoA + Glycerol 3-phosphate => Coenzyme A + 1-palmitoylglycerol 3-phosphate; enzyme: Glycerol-3-phosphate O-acyltransferase (GPT2, SCT1)
3. Palmityl-CoA + 1-palmitoylglycerol 3-phosphate => Coenzyme A + PA(10:0/16:0); enzyme: oleoyl-CoA: lysophosphatidate acyltransferase (LOA1, ALE1, TGL4, SLC1, TGL5)
4. Transport: PA(10:0/16:0) [Mitochondrial Outer Membrane] => PA(10:0/16:0) [Inner Membrane]; transporter: Ups1/Mdm35p heterodimer (UPS1, MDM35)
5. Transport: PA(10:0/16:0) [Endoplasmic Reticulum] => PA(10:0/16:0) [Mitochondrial Outer Membrane]; transporter: ERMES COMPLEX (MMM1, MDM12, MDM10, MDM34)
6. PA(10:0/16:0) + Cytidine triphosphate + Hydrogen Ion => CDP-DG(10:0/16:0) + Pyrophosphate; enzyme: Phosphatidate cytidylyltransferase (CDS1, TAM41); EC 2.7.7.41
7. CDP-DG(10:0/16:0) + Glycerol 3-phosphate => Cytidine monophosphate + PGP(16:0/16:0) + Hydrogen Ion; enzyme: CDP-diacylglycerol--glycerol-3-phosphate 3-phosphatidyltransferase (PGS1); EC 2.7.8.5
8. Water + PGP(16:0/16:0) => PG(16:0/16:0) + Phosphate; enzyme: Phosphatidylglycerophosphatase GEP4, mitochondrial (GEP4); EC 3.1.3.27
9. CDP-DG(22:1(9Z)/24:0) + PG(16:0/16:0) => Cytidine monophosphate + Hydrogen Ion + CL(10:0/16:0/22:1(9Z)/24:0); enzyme: Cardiolipin synthase (CMP-forming) (CRD1); EC 2.7.8.41
10. CL(10:0/16:0/22:1(9Z)/24:0) => CL(10:0/16:0/22:1(9Z)/24:0) (the change is not specified)
11. CL(10:0/16:0/22:1(9Z)/24:0) => 1-MLCL(0:0/16:0/16:0/16:0); enzyme: lipase Cldp1 (CENPK1137D_3078)
12. 1-MLCL(0:0/16:0/16:0/16:0) => 2-MLCL(16:0/16:0/16:0/0:0)
13. 2-MLCL(16:0/16:0/16:0/0:0) => 2-MLCL(16:0/16:0/16:0/0:0) (the change is not specified)
14. 2-MLCL(16:0/16:0/16:0/0:0) => CL(10:0/16:0/22:1(9Z)/24:0); enzyme: transacylase Taz1p (CENPK1137D_1833)

References
PMID 8196651, PMID 7961476, PMID 15210723, PMID 7476212, PMID 8789261, PMID 9169874, PMID 11544256, PMID 8196765, PMID 24374639, PMID 7608137, PMID 1332308, PMID 8972579, PMID 8203164

Pathway: Cardiolipin Biosynthesis CL(10:0/16:0/22:1(9Z)/24:0) (SMP0004522, PW005320)